One subsystem of 1352356.3 (emmamglass/Bacterial_Pathogens_GENRE_Database), a genome-scale metabolic model of Helicobacter pylori SouthAfrica20: 10 reactions and 7 genes.
The model file names no subsystems; reactions are grouped by the subsystem or pathway that their identifiers have in BiGG, VMH, KEGG or MetaCyc, so a group may be only a fragment of its pathway.
The model names genes by KEGG entries, such as hpys:HPSA20_0856. These are probably homologs, not this organism's own genes.

1. CoA:apo-[acyl-carrier-protein] pantetheinephosphotransferase, EC 2.7.8.-, 2.7.8.7
   CoA + apo-ACP ⇌ Adenosine 3-5-bisphosphate + ACP  (cytosol)
   Genes: hpys:HPSA20_0856

2. ATP:pantothenate 4'-phosphotransferase, EC 2.7.1.33, 2.7.1.34
   Pantetheine + ATP ⇌ Phosphopantetheine + ADP + H+  (cytosol)
   Genes: hpys:HPSA20_0911

3. Pantetheine-Phosphate Adenylyltransferase, EC 2.7.7.3
   Phosphopantetheine + ATP → Dephospho-CoA + PPi  (cytosol)
   Genes: hpys:HPSA20_1539

4. Dephospho-Coa Kinase, EC 2.7.1.24
   ATP + Dephospho-CoA → ADP + CoA + H+  (cytosol)
   Genes: hpys:HPSA20_0883

5. ATP:pantothenate 4'-phosphotransferase, EC 2.7.1.33
   PAN + ATP ⇌ ADP + H+ + 4-phosphopantothenate  (cytosol)
   Genes: hpys:HPSA20_0911

6. (R)-4'-Phosphopantothenate:L-Cysteine Ligase, EC 6.3.2.5
   4-phosphopantothenate + CTP + L-Cysteine → PPi + CMP + 2 H+ + (R)-4'-Phosphopantothenoyl-L-cysteine  (cytosol)
   Genes: hpys:HPSA20_0893

7. N-[(R)-4'-Phosphopantothenoyl]-L-cysteine carboxy-lyase, EC 4.1.1.36
   (R)-4'-Phosphopantothenoyl-L-cysteine + H+ → CO2 + Phosphopantetheine  (cytosol)
   Genes: hpys:HPSA20_0893

8. ATP:pantothenate 4'-phosphotransferase, EC 2.7.1.33
   N-Pantothenoylcysteine + ATP ⇌ ADP + H+ + (R)-4'-Phosphopantothenoyl-L-cysteine  (cytosol)
   Genes: hpys:HPSA20_0911

9. 3-CH3-2-OXOBUTANOATE-OH-CH3-XFER-RXN, EC 2.1.2.11
   H2O + 3-Methyl-2-oxobutanoate + 5-10-Methylenetetrahydrofolate ⇌ 2-Dehydropantoate + Tetrahydrofolate  (cytosol)
   Genes: hpys:HPSA20_0435

10. 2,3-Dihydroxy-3-Methylbutanoate:Nadp+ Oxidoreductase (Isomerizing), EC 1.1.1.86
   ALCTT + NADPH + H+ ⇌ 2,3-Dihydroxy-isovalerate + NADP  (cytosol)
   Genes: hpys:HPSA20_0366

Subsystem: Pantothenate and CoA biosynthesis